One subsystem of cerevisiaeMod2accoa (notblank/Sacaromises-B-and-C), a genome-scale metabolic model of Saccharomyces cerevisiae S288C: 33 reactions and 35 genes.
The model file names no subsystems; reactions are grouped by the subsystem or pathway that their identifiers have in BiGG, VMH, KEGG or MetaCyc, so a group may be only a fragment of its pathway.

1. Alanyl-tRNA synthetase, EC 6.1.1.7
   L-Alanine + ATP + TRNA(Ala) => L-Alanyl-tRNA(Ala) + AMP + Diphosphate  (cytosol)
   Genes: ALA1 [YOR335C]

2. Arginyl-tRNA synthetase, EC 6.1.1.19
   L-Arginine + ATP + TRNA(Arg) => AMP + L-Arginyl-tRNA(Arg) + Diphosphate  (cytosol)
   Genes: YDR341C

3. Arginyl tRNA synthetase  mitochondrial, EC 6.1.1.19
   L-Arginine + ATP + TRNA(Arg) => AMP + L-Arginyl-tRNA(Arg) + Diphosphate  (mitochondria)
   Genes: MSR1 [YHR091C]

4. Asparaginyl-tRNA synthetase, EC 6.1.1.22
   L-Asparagine + ATP + TRNA Asn => AMP + L-Asparaginyl-tRNA(Asn) + Diphosphate  (cytosol)
   Genes: DED81 [YHR019C]

5. Asparaginyl tRNA synthetase  miotchondrial, EC 6.1.1.22
   L-Asparagine + ATP + TRNA Asn => AMP + L-Asparaginyl-tRNA(Asn) + Diphosphate  (mitochondria)
   Genes: SLM5 [YCR024C]

6. Aspartyl-tRNA synthetase, EC 6.1.1.12, 6.1.1.23
   L-Aspartate + ATP + TRNA(Asp) => AMP + L-Aspartyl-tRNA(Asp) + Diphosphate  (cytosol)
   Genes: DPS1 [YLL018C]

7. Aspartyl tRNA synthetase  mitochondrial, EC 6.1.1.12, 6.1.1.23
   L-Aspartate + ATP + TRNA(Asp) => AMP + L-Aspartyl-tRNA(Asp) + Diphosphate  (mitochondria)
   Genes: MSD1 [YPL104W]

8. Cysteinyl-tRNA synthetase, EC 6.1.1.15, 6.1.1.16
   ATP + L-Cysteine + TRNA(Cys) => AMP + L-Cysteinyl-tRNA(Cys) + Diphosphate  (cytosol)
   Genes: CRS1 [YNL247W]

9. Glutaminyl-tRNA synthetase, EC 6.1.1.18
   ATP + L-Glutamine + TRNA(Gln) => AMP + L-Glutaminyl-tRNA(Gln) + Diphosphate  (cytosol)
   Genes: GLN4 [YOR168W]

10. Glycyl-tRNA synthetase, EC 6.1.1.14
   ATP + Glycine + TRNA(Gly) => AMP + Glycyl-tRNA(Gly) + Diphosphate  (cytosol)
   Genes: GRS1 [YBR121C] or GRS2 [YPR081C]

11. Histidyl-tRNA synthetase, EC 6.1.1.21
   ATP + L-Histidine + TRNA(His) => AMP + L-Histidyl-tRNA(His) + Diphosphate  (cytosol)
   Genes: HTS1 [YPR033C]

12. Histidyl tRNA synthetase  mitochondrial, EC 6.1.1.21
   ATP + L-Histidine + TRNA(His) => AMP + L-Histidyl-tRNA(His) + Diphosphate  (mitochondria)
   Genes: HTS1 [YPR033C]

13. Isoleucyl-tRNA synthetase, EC 6.1.1.5
   ATP + L-Isoleucine + TRNA(Ile) => AMP + L-Isoleucyl-tRNA(Ile) + Diphosphate  (cytosol)
   Genes: ILS1 [YBL076C]

14. Isoleucyl tRNA synthetase  mitochondrial, EC 6.1.1.5
   ATP + L-Isoleucine + TRNA(Ile) => AMP + L-Isoleucyl-tRNA(Ile) + Diphosphate  (mitochondria)
   Genes: ISM1 [YPL040C]

15. Leucyl-tRNA synthetase, EC 6.1.1.4
   ATP + L-Leucine + TRNA(Leu) => AMP + L-Leucyl-tRNA(Leu) + Diphosphate  (cytosol)
   Genes: CDC60 [YPL160W]

16. Leucyl tRNA synthetase  mitochondrial, EC 6.1.1.4
   ATP + L-Leucine + TRNA(Leu) => AMP + L-Leucyl-tRNA(Leu) + Diphosphate  (mitochondria)
   Genes: NAM2 [YLR382C]

17. Lysyl-tRNA synthetase, EC 6.1.1.6
   ATP + L-Lysine + TRNA(Lys) => AMP + L-Lysine-tRNA (Lys) + Diphosphate  (cytosol)
   Genes: KRS1 [YDR037W]

18. Lysyl tRNA synthetase  mitochondrial, EC 6.1.1.6
   ATP + L-Lysine + TRNA(Lys) => AMP + L-Lysine-tRNA (Lys) + Diphosphate  (mitochondria)
   Genes: MSK1 [YNL073W]

19. Methionyl-tRNA synthetase, EC 6.1.1.10
   ATP + L-Methionine + TRNA(Met) => AMP + L-Methionyl-tRNA (Met) + Diphosphate  (cytosol)
   Genes: MES1 [YGR264C]

20. Methionyl tRNA synthetase  mitochondrial, EC 6.1.1.10
   ATP + L-Methionine + TRNA(Met) => AMP + L-Methionyl-tRNA (Met) + Diphosphate  (mitochondria)
   Genes: MSM1 [YGR171C]

21. Methionyl tRNA formyltransferase  mitochondrial, EC 2.1.2.9
   10-Formyltetrahydrofolate + L-Methionyl-tRNA (Met) => N-Formylmethionyl-tRNA + H+ + 5,6,7,8-Tetrahydrofolate  (mitochondria)
   Genes: FMT1 [YBL013W]

22. Phenylalanyl-tRNA synthetase, EC 6.1.1.20
   ATP + L-Phenylalanine + TRNA(Phe) => AMP + L-Phenylalanyl-tRNA(Phe) + Diphosphate  (cytosol)
   Genes: FRS2 [YFL022C] and FRS1 [YLR060W]

23. Phenylalanyl tRNA synthetase  mitochondrial, EC 6.1.1.20
   ATP + L-Phenylalanine + TRNA(Phe) => AMP + L-Phenylalanyl-tRNA(Phe) + Diphosphate  (mitochondria)
   Genes: MSF1 [YPR047W]

24. Prolyl-tRNA synthetase, EC 6.1.1.15
   ATP + L-Proline + TRNA(Pro) => AMP + Diphosphate + L-Prolyl-tRNA(Pro)  (cytosol)
   Genes: AIM10 [YER087W] or YHR020W

25. Seryl-tRNA synthetase, EC 6.1.1.11
   ATP + L-Serine + TRNA(Ser) => AMP + Diphosphate + L-Seryl-tRNA(Ser)  (cytosol)
   Genes: DIA4 [YHR011W] or SES1 [YDR023W]

26. Threonyl-tRNA synthetase, EC 6.1.1.3
   ATP + L-Threonine + TRNA(Thr) => AMP + Diphosphate + L-Threonyl-tRNA(Thr)  (cytosol)
   Genes: THS1 [YIL078W]

27. Threonyl tRNA synthetase  mitochondrial, EC 6.1.1.3
   ATP + L-Threonine + TRNA(Thr) => AMP + Diphosphate + L-Threonyl-tRNA(Thr)  (mitochondria)
   Genes: MST1 [YKL194C]

28. Tryptophanyl-tRNA synthetase, EC 6.1.1.2
   ATP + TRNA(Trp) + L-Tryptophan => AMP + Diphosphate + L-Tryptophanyl-tRNA(Trp)  (cytosol)
   Genes: WRS1 [YOL097C]

29. Tryptophanyl tRNA synthetase  mitochondrial, EC 6.1.1.2
   ATP + TRNA(Trp) + L-Tryptophan => AMP + Diphosphate + L-Tryptophanyl-tRNA(Trp)  (mitochondria)
   Genes: MSW1 [YDR268W]

30. Tyrosyl-tRNA synthetase, EC 6.1.1.1
   ATP + TRNA(Tyr) + L-Tyrosine => AMP + Diphosphate + L-Tyrosyl-tRNA(Tyr)  (cytosol)
   Genes: TYS1 [YGR185C]

31. Tyrosyl tRNA synthetase  mitochondrial, EC 6.1.1.1
   ATP + TRNA(Tyr) + L-Tyrosine => AMP + Diphosphate + L-Tyrosyl-tRNA(Tyr)  (mitochondria)
   Genes: MSY1 [YPL097W]

32. Valyl-tRNA synthetase, EC 6.1.1.9
   ATP + TRNA(Val) + L-Valine => AMP + Diphosphate + L-Valyl-tRNA(Val)  (cytosol)
   Genes: VAS1 [YGR094W]

33. Valyl tRNA synthetase  mitochondrial, EC 6.1.1.9
   ATP + TRNA(Val) + L-Valine => AMP + Diphosphate + L-Valyl-tRNA(Val)  (mitochondria)
   Genes: VAS1 [YGR094W]

Subsystem: tRNA charging